tarmodel3 (hongzhonglu/AlphaGEM): Beta-alanine metabolism
Organism: an organism or community that the file does not name
4 reactions and 9 genes.

1. aldehyde dehydrogenase (3-aminopropanal, NAD), EC 1.2.1.3
   3-aminopropanal + H2O + NAD => beta-alanine + 2 H+ + NADH  (cytosol)
   Genes: Q5AH20 or A0A1D8PC76 or Q59T88 or Q5AEC3 or Q5AI07 or A0A1D8PSW6 or A0A1D8PSW6 or A0A1D8PM94 or Q5AK46 or A0A1D8PGT5
   Evidence: PMID 12586697

2. beta-alanine:2-oxoglutarate aminotransferase, EC 2.6.1.19, 2.6.1.55
   2-oxoglutarate + beta-alanine <=> L-glutamate + 3-oxopropanoate  (cytosol)
   Note: metabolites observed in metabolomics data (PR #156)

3. 3-Oxopropanoate:NAD+ oxidoreductase (decarboxylating, CoA-acetylating), EC 1.2.1.-, 1.2.1.18, 1.2.1.27
   coenzyme A + NAD + 3-oxopropanoate => acetyl-CoA + carbon dioxide + NADH  (cytosol)
   Note: metabolites observed in metabolomics data (PR #156)

4. 3-Oxopropanoate:NADP+ oxidoreductase (decarboxylating, CoA-acetylating), EC 1.2.1.-, 1.2.1.18
   coenzyme A + NADP(+) + 3-oxopropanoate => acetyl-CoA + carbon dioxide + NADPH  (cytosol)
   Note: metabolites observed in metabolomics data (PR #156)

Genes: Q5AH20, A0A1D8PC76, Q59T88, Q5AEC3, Q5AI07, A0A1D8PSW6, A0A1D8PM94, Q5AK46, A0A1D8PGT5